Lactobacillus curvatus strain MRS6 (Tjmoutinho/Lactobacillus): D-Glutamine and D-glutamate metabolism
Organism: Latilactobacillus curvatus
3 reactions and 2 genes.
The model file names no subsystems; reactions are grouped by the subsystem or pathway that their identifiers have in BiGG, VMH, KEGG or MetaCyc, so a group may be only a fragment of its pathway.

reaction | equation | compartment | EC | gene rule | PMID
glutamate racemase | L-Glutamate <=> D-Glutamate | cytosol | 5.1.1.3 | 28038__SBML_DOT1SBML_DOT__peg_._1661 | -
UDP-N-acetylmuramoyl-L-alanine:D-glutamate ligase(ADP-forming) | ATP + D-Glutamate + UDP-N-acetylmuramoyl-L-alanine => ADP + Phosphate + H+ + UDP-N-acetylmuramoyl-L-alanyl-D-glutamate | cytosol | 6.3.2.9 | 28038__SBML_DOT1SBML_DOT__peg_._1352 | -
UDP-N-acetylmuramate:L-alanine ligase (ADP-forming) | ATP + L-Alanine + UDP-MurNAc => ADP + Phosphate + H+ + UDP-N-acetylmuramoyl-L-alanine | cytosol | 6.3.2.8 | - | -

Genes: 28038__SBML_DOT1SBML_DOT__peg_._1352, 28038__SBML_DOT1SBML_DOT__peg_._1661